A KEGG organism pathway
Organism: Propionibacterium australiense (Prokaryotes > Bacteria > Actinomycetota > Propionibacterium)
Projected from a reference pathway through KEGG orthologs, so not all of it need apply to this organism.

## Reaction sequence 1
1) Nitrate => Nitrite. Nitrite + Acceptor + H2O <=> Nitrate + Reduced acceptor (R00798, EC 1.7.99.-). Catalysed by nitrate reductase / nitrite oxidoreductase, alpha subunit: narG (NCTC13651_00210); nitrate reductase / nitrite oxidoreductase, beta subunit: narY (NCTC13651_00209); nitrate reductase gamma subunit: narX_1 (NCTC13651_00207). Alternatively: Nitrate + Hydroquinone <=> Nitrite + Quinone + H2O (R09497, EC 1.7.5.1). Catalysed by nitrate reductase / nitrite oxidoreductase, alpha subunit: narG; nitrate reductase / nitrite oxidoreductase, beta subunit: narY; nitrate reductase gamma subunit: narX_1.
2) Nitrite => Ammonia. Ammonia + 2 H2O + 6 Ferricytochrome c <=> Nitrite + 6 Ferrocytochrome c + 6 H+ (R05712, EC 1.7.2.2). Catalysed by nitrite reductase (cytochrome c-552): nrfA (NCTC13651_01013); cytochrome c nitrite reductase small subunit: nrfH (NCTC13651_01014).

## Reaction sequence 2 (genes listed for only part of it)
1) Nitrate => Nitrite. Reaction R00798 (narG, narY, narX_1), as in step 1 of reaction sequence 1.
2) Nitrite => Nitric oxide. Nitric oxide + H2O + Ferricytochrome c <=> Nitrite + Ferrocytochrome c + H+ (R00783, EC 1.7.2.1). Catalysed by nitrite reductase (NO-forming): aniA (NCTC13651_00417). Alternatively: Nitric oxide + H2O + Oxidized azurin <=> Nitrite + Reduced azurin + H+ (R00785, EC 1.7.2.1). Catalysed by nitrite reductase (NO-forming): aniA.
3) Nitric oxide => Nitrous oxide. Reaction R00294. No gene is listed for this step.
4) Nitrous oxide => Nitrogen. Reaction R02804. No gene is listed for this step.

This pathway is Nitrogen cycle - Propionibacterium australiense.
KEGG pathway paus01310
Class: Pathway map

## Modules complete in this genome
- Dissimilatory nitrate reduction, nitrate => ammonia (M00530)
